One subsystem of KBase model GCF_000008725.1, a genome-scale metabolic model of Chlamydia trachomatis D/UW-3/CX: 14 reactions and 12 genes.
The model file names no subsystems; reactions are grouped by the subsystem or pathway that their identifiers have in BiGG, VMH, KEGG or MetaCyc, so a group may be only a fragment of its pathway.

1. ATP:pyruvate 2-O-phosphotransferase, EC 2.7.1.40
   ATP + Pyruvate <-> ADP + Phosphoenolpyruvate + H+  (cytosol)
   Genes: pykF
   KEGG R00200

2. GTP:oxaloacetate carboxy-lyase (adding GTP;phosphoenolpyruvate-forming), EC 4.1.1.32
   Oxaloacetate + GTP <-> CO2 + GDP + Phosphoenolpyruvate  (cytosol)
   Genes: pckA
   KEGG R00431

3. 2-phospho-D-glycerate hydro-lyase (phosphoenolpyruvate-forming), EC 4.2.1.11
   2-Phospho-D-glycerate <-> H2O + Phosphoenolpyruvate  (cytosol)
   Genes: eno
   KEGG R00658

4. D-Glyceraldehyde-3-phosphate:NAD+ oxidoreductase(phosphorylating), EC 1.2.1.12, 1.2.1.59
   NAD + Phosphate + Glyceraldehyde3-phosphate <-> NADH + H+ + 1,3-Bisphospho-D-glycerate  (cytosol)
   Genes: gapA
   KEGG R01061

5. ATP:3-phospho-D-glycerate 1-phosphotransferase, EC 2.7.2.3
   ATP + 3-Phosphoglycerate <-> ADP + 1,3-Bisphospho-D-glycerate  (cytosol)
   Genes: pgk
   KEGG R01512

6. D-glyceraldehyde-3-phosphate aldose-ketose-isomerase, EC 5.3.1.1
   Glyceraldehyde3-phosphate <-> Glycerone-phosphate  (cytosol)
   Genes: tpiS
   KEGG R01015

7. glycogen synthase (ADPGlc), EC 2.4.1.21
   ADPglucose + glycogen(n-1) <-> ADP + Glycogen  (cytosol)
   Genes: glgA

8. acetyl-CoA:enzyme N6-(dihydrolipoyl)lysine S-acetyltransferase, EC 2.3.1.12
   Acetyl-CoA + Dihydrolipoamide <-> CoA + S-Acetyldihydrolipoamide  (cytosol)
   Genes: pdhC
   KEGG R02569

9. 2-(alpha-Hydroxyethyl)thiamine diphosphate:lipoamide, EC 1.2.4.1
   Lipoamide + 2-Hydroxyethyl-ThPP <-> TPP + S-Acetyldihydrolipoamide  (cytosol)
   Genes: pdhA and pdhB
   KEGG R03270

10. pyruvate:thiamin diphosphate acetaldehydetransferase (decarboxylating), EC 1.2.4.1, 2.2.1.6, 4.1.1.1
   Pyruvate + TPP + H+ -> CO2 + 2-Hydroxyethyl-ThPP  (cytosol)
   Genes: pdhB and pdhA
   KEGG R00014

11. 2-Phospho-D-glycerate 2,3-phosphomutase, EC 5.4.2.1, 5.4.2.11, 5.4.2.12
   2-Phospho-D-glycerate <-> 3-Phosphoglycerate  (cytosol)
   Genes: pgm
   KEGG R01518

12. alpha-D-Glucose 6-phosphate ketol-isomerase, EC 5.1.3.15, 5.3.1.9
   D-glucose-6-phosphate <-> beta-D-Glucose 6-phosphate  (cytosol)
   Genes: pgi
   KEGG R02739

13. beta-D-Glucose 6-phosphate ketol-isomerase, EC 5.3.1.9
   beta-D-Glucose 6-phosphate <-> D-fructose-6-phosphate  (cytosol)
   Genes: pgi
   KEGG R03321

14. alpha-D-Glucose 1-phosphate 1,6-phosphomutase, EC 5.4.2.2, 5.4.2.5
   D-glucose-6-phosphate -> Glucose-1-phosphate  (cytosol)
   KEGG R08639

Subsystem: Glycolysis / Gluconeogenesis